# Butanoate metabolism - Coxiella burnetii CbuK_Q154
KEGG pathway cbc00650
Organism: Coxiella burnetii CbuK_Q154 (Prokaryotes > Bacteria > other Gammaproteobacteria > Coxiella)
Genes are placed on KEGG's reference pathway by orthology. The organism may not use every step.
Class: Metabolism > Carbohydrate metabolism

## Reactions
- Acetyl-CoA <=> Acetoacetyl-CoA. 2 Acetyl-CoA <=> CoA + Acetoacetyl-CoA (R00238, EC 2.3.1.9). Catalysed by acetyl-CoA C-acetyltransferase: CbuK_0865, CbuK_1263.
- (S)-3-Hydroxy-3-methylglutaryl-CoA => Acetoacetate + Acetyl-CoA. (S)-3-Hydroxy-3-methylglutaryl-CoA <=> Acetyl-CoA + Acetoacetate (R01360, EC 4.1.3.4). Catalysed by hydroxymethylglutaryl-CoA lyase: leuA (CbuK_1317).
- Acetoacetate => Acetoacetyl-CoA. ATP + Acetoacetate + CoA <=> AMP + Diphosphate + Acetoacetyl-CoA (R01357, EC 6.2.1.16). Catalysed by acetoacetyl-CoA synthetase: CbuK_0626.
- Succinate <=> Fumarate. Quinone + Succinate <=> Hydroquinone + Fumarate (R02164, EC 1.3.5.1). Catalysed by succinate dehydrogenase flavoprotein subunit: sdhA (CbuK_1473); succinate dehydrogenase iron-sulfur subunit: sdhB (CbuK_1472); succinate dehydrogenase cytochrome b subunit: sdhC (CbuK_1475); succinate dehydrogenase membrane anchor subunit: sdhD (CbuK_1474).
- Crotonoyl-CoA => Butanoyl-CoA. Butanoyl-CoA + NAD+ <=> Crotonoyl-CoA + NADH + H+ (R01171, EC 1.3.1.44). Catalysed by enoyl-[acyl-carrier protein] reductase / trans-2-enoyl-CoA reductase (NAD+): CbuK_0462.
- Crotonoyl-CoA <=> (S)-3-Hydroxybutanoyl-CoA. (S)-3-Hydroxybutanoyl-CoA <=> Crotonoyl-CoA + H2O (R03026, EC 4.2.1.17). Catalysed by 3-hydroxyacyl-CoA dehydrogenase / enoyl-CoA hydratase / 3-hydroxybutyryl-CoA epimerase: yfcX (CbuK_1262).
- (S)-3-Hydroxybutanoyl-CoA <=> Acetoacetyl-CoA. (S)-3-Hydroxybutanoyl-CoA + NAD+ <=> Acetoacetyl-CoA + NADH + H+ (R01975, EC 1.1.1.35). Catalysed by 3-hydroxyacyl-CoA dehydrogenase / enoyl-CoA hydratase / 3-hydroxybutyryl-CoA epimerase: yfcX.
- (S)-3-Hydroxybutanoyl-CoA <=> (R)-3-Hydroxybutanoyl-CoA (R03276, EC 5.1.2.3). Catalysed by 3-hydroxyacyl-CoA dehydrogenase / enoyl-CoA hydratase / 3-hydroxybutyryl-CoA epimerase: yfcX.

## Compounds on the reference map, across all species
Pyruvate; Acetyl-CoA; L-Glutamate; 2-Oxoglutarate; Succinate; Succinyl-CoA; Fumarate; Methanol; Butanoyl-CoA; Acetoacetate; Acetone; Succinate semialdehyde; Butanoic acid; Acetoacetyl-CoA; 4-Aminobutanoate; (S)-3-Hydroxy-3-methylglutaryl-CoA; (R)-Malate; Diacetyl; (R)-Acetoin; Crotonoyl-CoA; 4-Hydroxybutanoic acid; (R)-3-Hydroxybutanoate; (S)-3-Hydroxybutanoyl-CoA; Maleic acid; Butanal; (S)-Acetoin; Propan-2-ol; Vinylacetyl-CoA; Glutaconyl-1-CoA; Butanoylphosphate; 2-Hydroxyglutarate; (R,R)-Butane-2,3-diol; (S,S)-Butane-2,3-diol; 2-Hydroxyglutaryl-CoA; (R)-3-Hydroxybutanoyl-CoA; (R)-3-((R)-3-Hydroxybutanoyloxy)butanoate; (S)-2-Acetolactate; 1-Butanol; Poly-beta-hydroxybutyrate; 3-Butynoate; 3-Butyn-1-al; 3-Butyn-1-ol; 4-Hydroxybutyryl-CoA; Methyl acetate; meso-2,3-Butanediol; Propane; Butane

## Related pathways
- Glycolysis / Gluconeogenesis; Citrate cycle (TCA cycle); Alanine, aspartate and glutamate metabolism; Arginine and proline metabolism; Pyruvate metabolism; Vitamin B6 metabolism
